Path2Models BMID000000142554: Tyrosine metabolism
Organism: Chroococcidiopsis thermalis PCC 7203
17 reactions and 16 genes.
The model assigns no subsystems; reactions are grouped by the KEGG pathway of their KEGG reaction, so a group may be only a fragment of its pathway. Arrows are two-way because the pipeline did not curate directions.

reaction | equation | compartment | EC | gene rule | PMID
MNXR4910_i: Succinate-semialdehyde:NADP+ oxidoreductase | 2 H(+) + succinate(2-) + NADPH ⇌ 4-oxobutanoate + H2O + NADP(+) | intracellular | 1.2.1.16, 1.2.1.79 | Chro_1899 | -
MNXR4909_i: Succinate-semialdehyde:NAD+ oxidoreductase | 2 H(+) + NADH(2-) + succinate(2-) ⇌ 4-oxobutanoate + H2O + NAD(+) | intracellular | 1.2.1.16, 1.2.1.24 | Chro_1899 | -
MNXR111_i: 3,4-dihydroxyphenylethyleneglycol:NAD+ oxidoreductase | 3,4-dihydroxyphenylethyleneglycol + NAD(+) ⇌ H(+) + NADH(2-) + 3,4-dihydroxymandelaldehyde | intracellular | 1.1.1.1 | Chro_1599 or Chro_2082 | -
MNXR54918_i: 4-[(1R)-2-Amino-1-hydroxyethyl]-1,2-benzenediol:oxygen oxidoreductase(deaminating)(flavin-containing) | H(+) + H2O + dioxygen + noradrenaline ⇌ H(+) + NH4(+) + 3,4-dihydroxymandelaldehyde + hydrogen peroxide | intracellular | 1.4.3.4 | Chro_0634 or Chro_0672 or Chro_2389 or Chro_4351 | -
MNXR54917_i: 4-[(1R)-1-Hydroxy-2-(methylamino)ethyl]-1,2-benzenediol:oxygen oxidoreductase(deaminating)(flavin-containing) | H2O + R-adrenaline + dioxygen ⇌ 3,4-dihydroxymandelaldehyde + hydrogen peroxide + methylammonium | intracellular | 1.4.3.4 | Chro_0634 or Chro_0672 or Chro_2389 or Chro_4351 | -
MNXR56292_i: L-Metanephrine:oxygen oxidoreductase (deaminating) (flavin-containing) | H(+) + H2O + dioxygen + Metanephrine ⇌ H(+) + 3-methoxy-4-hydroxyphenylglycolaldehyde + hydrogen peroxide + methylammonium | intracellular | 1.4.3.4 | Chro_0634 or Chro_0672 or Chro_2389 or Chro_4351 | -
MNXR55694_i: L-Normetanephrine:oxygen oxidoreductase (deaminating) (copper-containing) | H2O + dioxygen + L-Normetanephrine ⇌ NH4(+) + 3-methoxy-4-hydroxyphenylglycolaldehyde + hydrogen peroxide | intracellular | 1.4.3.4 | Chro_0634 or Chro_0672 or Chro_2389 or Chro_4351 | -
MNXR222_i: 4-(2-Aminoethyl)-1,2-benzenediol:oxygen oxidoreductase(deaminating)(flavin-containing) | H2O + dopamine + dioxygen ⇌ 3,4-dihydroxyphenylacetaldehyde + NH4(+) + hydrogen peroxide | intracellular | 1.4.3.21, 1.4.3.4, 1.4.3.6, 1.4.9.2 | Chro_0634 or Chro_0672 or Chro_2389 or Chro_4351 or Chro_3560 | -
MNXR179_i: 3-Methoxytyramine:oxygen oxidoreductase (deaminating) (copper-containing) | H2O + 3-methoxytyramine + dioxygen ⇌ NH4(+) + hydrogen peroxide + (4-hydroxy-3-methoxyphenyl)acetaldehyde | intracellular | 1.4.3.4 | Chro_0634 or Chro_0672 or Chro_2389 or Chro_4351 | -
MNXR5174_i: Tyramine:oxygen oxidoreductase(deaminating)(flavin-containing) | H2O + dioxygen + tyramine ⇌ NH4(+) + hydrogen peroxide + (4-hydroxyphenyl)acetaldehyde | intracellular | 1.4.3.21, 1.4.3.22, 1.4.3.4, 1.4.3.6, 1.4.9.2 | Chro_0634 or Chro_0672 or Chro_2389 or Chro_4351 or Chro_3560 | -
MNXR14134_i: L-Tyrosine:oxygen oxidoreductase (deaminating) | H(+) + H2O + dioxygen + L-tyrosine zwitterion ⇌ H(+) + NH4(+) + 3-(4-hydroxyphenyl)pyruvate + hydrogen peroxide | intracellular | 1.4.3.2 | Chro_2020 or Chro_4062 or Chro_5233 | -
MNXR120_i: 4-Hydroxyphenylpyruvate:oxygen oxidoreductase (hydroxylating,decarboxylating) | CO(2) + homogentisate ⇌ 3-(4-hydroxyphenyl)pyruvate + dioxygen | intracellular | 1.13.11.27 | Chro_1460 or Chro_3313 | -
MNXR32524_i: L-tyrosine:2-oxoglutarate aminotransferase | 2-oxoglutarate + L-tyrosine zwitterion ⇌ 3-(4-hydroxyphenyl)pyruvate + L-glutamate | intracellular | 2.6.1.1, 2.6.1.5, 2.6.1.57, 2.6.1.9 | Chro_5233 or Chro_2020 or Chro_4062 | -
MNXR18726_i: L-tyrosine:pyruvate aminotransferase | pyruvate + L-tyrosine zwitterion ⇌ 3-(4-hydroxyphenyl)pyruvate + L-alanine zwitterion | intracellular | 2.6.1.58 | Chro_2020 or Chro_4062 or Chro_5233 | -
MNXR2959_i: Homogentisate:oxygen 1,2-oxidoreductase (decyclizing) | H(+) + 4-maleylacetoacetate ⇌ homogentisate + dioxygen | intracellular | 1.13.11.5 | Chro_3312 | -
MNXR59271_i: 4-hydroxy-2-oxo-heptandioate succinate semialdehyde-lyase (pyruvate-forming) | 4-oxobutanoate + pyruvate ⇌ 4-hydroxy-2-ketopimelate | intracellular | 4.1.2.-, 4.1.2.n4 | Chro_2098 | -
MNXR2339_i: 4-fumarylacetoacetate fumarylhydrolase | H2O + 4-fumarylacetoacetate(2-) ⇌ H(+) + acetoacetate + fumarate(2-) | intracellular | 3.7.1.2 | Chro_2145 | -

Genes: Chro_1460, Chro_3313, Chro_1899, Chro_0634, Chro_0672, Chro_2389, Chro_4351, Chro_1599, Chro_2082, Chro_3560, Chro_3312, Chro_5233, Chro_2020, Chro_4062, Chro_2098, Chro_2145